Galactose metabolism in Variovorax paradoxus
Subsystem of 34073.0 (lanl/friendlyNets), a genome-scale metabolic model of Variovorax paradoxus. It holds 4 reactions and 8 genes.
The model file names no subsystems; reactions are grouped by the subsystem or pathway that their identifiers have in BiGG, VMH, KEGG or MetaCyc, so a group may be only a fragment of its pathway.

1. UDPglucose 4-epimerase (rxn00214_c0), EC 5.1.3.2
   UDP-glucose <-> UDP-galactose  (cytosol)
   Genes: UKI10557.1 or UKI07673.1 or UKI10860.1 or UKI04869.1 or UKI05971.1

2. ATP:2-dehydro-3-deoxy-galactonokinase (rxn02429_c0), EC 2.7.1.178, 2.7.1.58
   2-Dehydro-3-deoxy-D-galactonate + ATP -> 2-Dehydro-3-deoxy-D-galactonate 6-phosphate + ADP + H+  (cytosol)
   Genes: UKI10644.1

3. 2-dehydro-3-deoxy-D-galactonate-6-phosphate D-glyceraldehyde-3-phosphate-lyase (pyruvate-forming) (rxn00783_c0), EC 4.1.2.21, 4.1.2.55
   2-Dehydro-3-deoxy-D-galactonate 6-phosphate <-> Pyruvate + Glyceraldehyde3-phosphate  (cytosol)
   Genes: UKI10643.1

4. Protein-N(pai)-phosphohistidine:sugar N(pai)-phosphotransferase (rxn06934_c0), EC 2.7.1.69
   Dulcose + Protein N-pros-phosphohistidine <-> Protein histidine + Galactitol 1-phosphate  (cytosol)
   Genes: UKI07167.1